One subsystem of AGORA2 Streptococcus agalactiae str Gottschalk 13227, a genome-scale metabolic model of Streptococcus agalactiae str Gottschalk 13227, version 2.01: 3 reactions and 5 genes.

1. geranial:NAD+ oxidoreductase
   Water + Nicotinamide adenine dinucleotide + trans-Citral ⇌ Geranic acid + 2 proton + Nicotinamide adenine dinucleotide - reduced  (cytosol)
   Genes: WP_000542448.1 or SAG0210_RS119600

2. 3-hydroxy-5-methylhex-4-enoyl-CoA:NAD+ oxidoreductase
   3-Hydroxy-5-methylhex-4-enoyl-CoA + Nicotinamide adenine dinucleotide ⇌ 5-Methyl-3-oxo-4-hexenoyl-CoA + proton + Nicotinamide adenine dinucleotide - reduced  (cytosol)
   Genes: SAG0210_RS112455

3. 3-hydroxy-3-(4-methylpent-3-en-1-yl)glutaryl-CoA acetate-lyase
   3-Hydroxy-3-(4-methylpent-3-en-1-yl)glutaryl-CoA ⇌ 7-Methyl-3-oxo-6-octenoyl-CoA + Acetate  (cytosol)
   Genes: WP_000654092.1 or SAG0210_RS117565

Subsystem: Geraniol degradation